One subsystem of BiGGr 37762_6, a genome-scale metabolic model of Escherichia coli B (genome 37762.6): 68 reactions and 67 genes.
The model file names no subsystems; reactions are grouped by the subsystem or pathway that their identifiers have in BiGG, VMH, KEGG or MetaCyc, so a group may be only a fragment of its pathway.

1. sulfate transport via ABC system (periplasm), EC 3.6.3.25
   ATP(4-) [cytosol] + H2O [cytosol] + sulfate [periplasm] → ADP(3-) [cytosol] + hydron [cytosol] + phosphate [cytosol] + sulfate [cytosol]
   Genes: (KJKPBCMM_03148 and KJKPBCMM_03149 and KJKPBCMM_03147 and KJKPBCMM_03150) or (KJKPBCMM_03147 and KJKPBCMM_03148 and KJKPBCMM_03149 and KJKPBCMM_00234)

2. nitrite transport in via proton symport, reversible (periplasm)
   hydron [periplasm] + nitrite [periplasm] ⇌ hydron [cytosol] + nitrite [cytosol]
   Genes: KJKPBCMM_02038 or KJKPBCMM_04045

3. chloride transport out via proton antiport (2:1) (periplasm)
   2 chloride [periplasm] + hydron [cytosol] → 2 chloride [cytosol] + hydron [periplasm]
   Genes: KJKPBCMM_00877

4. potassium transport in via proton symport (periplasm)
   hydron [periplasm] + potassium(1+) [periplasm] → hydron [cytosol] + potassium(1+) [cytosol]
   Genes: (KJKPBCMM_00162 and KJKPBCMM_02109 and KJKPBCMM_03966) or KJKPBCMM_02063 or (KJKPBCMM_02109 and KJKPBCMM_02181 and KJKPBCMM_03966) or KJKPBCMM_00044

5. selenate glutathione reductase
   4 glutathionate(1-) + 2 hydron + selenite(2-) → selenodiglutathione(2-) + glutathione disulfide(2-) + 3 H2O  (cytosol)

6. selenate glutathione reductase II
   selenodiglutathione(2-) + hydron + NADPH(4-) → glutathioselenol(1-) + glutathionate(1-) + NADP(3-)  (cytosol)

7. selenate glutathione reductase III
   glutathioselenol(1-) + NADPH(4-) → glutathionate(1-) + NADP(3-) + selanide  (cytosol)

8. arsenate reductase, EC 1.20.4.1
   arsenate(3-) + 2 glutathionate(1-) → arsenite(3-) + glutathione disulfide(2-) + H2O  (cytosol)
   Genes: KJKPBCMM_03213

9. magnesium (Mg+2) transport in/out via proton antiport (periplasm)
   2 hydron [cytosol] + magnesium(2+) [periplasm] ⇌ 2 hydron [periplasm] + magnesium(2+) [cytosol]

10. aerobactin secretion (to periplasm)
   aerobactinate(3-) [cytosol] + hydron [periplasm] → aerobactinate(3-) [periplasm] + hydron [cytosol]

11. enterochelin transport (secretion periplasm)
   enterobactin [periplasm] + hydron [periplasm] → enterobactin [extracellular space] + hydron [cytosol]
   Genes: KJKPBCMM_03723

12. ferroxidase, EC 1.16.3.1
   4 iron(2+) + 4 hydron + dioxygen → 4 iron(3+) + 2 H2O  (periplasm)
   Genes: KJKPBCMM_00842 or KJKPBCMM_04013

13. iron (III) transport via ABC system (periplasm to cytoplasm), EC 3.6.3.30
   ATP(4-) [cytosol] + iron(3+) [periplasm] + H2O [cytosol] → ADP(3-) [cytosol] + iron(3+) [cytosol] + hydron [cytosol] + phosphate [cytosol]

14. cadmium (Cd+2) transport out via proton antiport (periplasm)
   cadmium(2+) [cytosol] + hydron [periplasm] → cadmium(2+) [periplasm] + hydron [cytosol]
   Genes: KJKPBCMM_00231 or KJKPBCMM_01443

15. cadmium (+2) transport in via permease (no H+)
   cadmium(2+) [periplasm] → cadmium(2+) [cytosol]
   Genes: KJKPBCMM_03727

16. Cadmium (Cd+2) ABC transporter (periplasm), EC 3.6.3.3, 3.6.3.46
   ATP(4-) [cytosol] + cadmium(2+) [cytosol] + H2O [cytosol] → ADP(3-) [cytosol] + cadmium(2+) [periplasm] + hydron [cytosol] + phosphate [cytosol]
   Genes: KJKPBCMM_04148

17. iron (II) transport in via proton symport (periplasm)
   iron(2+) [periplasm] + hydron [periplasm] → iron(2+) [cytosol] + hydron [cytosol]
   Genes: KJKPBCMM_03120

18. iron (Fe+2) transport out via proton antiport (periplasm)
   iron(2+) [cytosol] + hydron [periplasm] → iron(2+) [periplasm] + hydron [cytosol]
   Genes: KJKPBCMM_00231

19. iron (II) transport via ABC system (periplasm)
   ATP(4-) [cytosol] + iron(2+) [periplasm] + H2O [cytosol] → ADP(3-) [cytosol] + iron(2+) [cytosol] + hydron [cytosol] + phosphate [cytosol]
   Genes: KJKPBCMM_04089

20. iron (+2) transport in via permease (no H+)
   iron(2+) [periplasm] → iron(2+) [cytosol]
   Genes: KJKPBCMM_03727

21. sodium proton antiporter (H:NA is 1.5) (periplasm)
   3 hydron [periplasm] + 2 sodium(1+) [cytosol] → 3 hydron [cytosol] + 2 sodium(1+) [periplasm]
   Genes: KJKPBCMM_01996

22. calcium / sodium antiporter (1:1)
   calcium(2+) [cytosol] + sodium(1+) [periplasm] ⇌ calcium(2+) [periplasm] + sodium(1+) [cytosol]
   Genes: KJKPBCMM_03879

23. sodium proton antiporter (H:NA is 2) (periplasm)
   2 hydron [periplasm] + sodium(1+) [cytosol] → 2 hydron [cytosol] + sodium(1+) [periplasm]
   Genes: KJKPBCMM_00629

24. sodium transport out via proton antiport (cytoplasm to periplasm)
   hydron [periplasm] + sodium(1+) [cytosol] → hydron [cytosol] + sodium(1+) [periplasm]
   Genes: KJKPBCMM_01648 or KJKPBCMM_02030

25. zinc (Zn+2) transport out via proton antiport (periplasm)
   hydron [periplasm] + zinc(2+) [cytosol] → hydron [cytosol] + zinc(2+) [periplasm]
   Genes: KJKPBCMM_00231 or KJKPBCMM_01443

26. zinc (Zn+2) transport via ABC system (periplasm), EC 3.6.3.5
   ATP(4-) [cytosol] + H2O [cytosol] + zinc(2+) [periplasm] → ADP(3-) [cytosol] + hydron [cytosol] + phosphate [cytosol] + zinc(2+) [cytosol]
   Genes: KJKPBCMM_02661 and KJKPBCMM_02660 and KJKPBCMM_02659

27. Zinc (Zn+2) ABC transporter, efflux (periplasm), EC 3.6.3.5
   ATP(4-) [cytosol] + H2O [cytosol] + zinc(2+) [cytosol] → ADP(3-) [cytosol] + hydron [cytosol] + phosphate [cytosol] + zinc(2+) [periplasm]
   Genes: KJKPBCMM_04148

28. zinc transport in via permease (no H+)
   zinc(2+) [periplasm] → zinc(2+) [cytosol]
   Genes: KJKPBCMM_03727

29. potassium transport out via proton antiport (periplasm)
   hydron [periplasm] + potassium(1+) [cytosol] → hydron [cytosol] + potassium(1+) [periplasm]
   Genes: KJKPBCMM_04028 or KJKPBCMM_00771 or KJKPBCMM_02030 or KJKPBCMM_01648

30. Potassium ABC transporter (periplasm), EC 3.6.3.10, 3.6.3.12
   ATP(4-) [cytosol] + H2O [cytosol] + potassium(1+) [periplasm] → ADP(3-) [cytosol] + hydron [cytosol] + potassium(1+) [cytosol] + phosphate [cytosol]
   Genes: KJKPBCMM_01387 and KJKPBCMM_01386 and KJKPBCMM_01385

31. mercury (Hg+2) transport out via proton antiport (periplasm)
   hydron [periplasm] + mercury(2+) [cytosol] → hydron [cytosol] + mercury(2+) [periplasm]
   Genes: KJKPBCMM_00231

32. sulfate transport in via proton symport (periplasm to cytoplasm)
   hydron [periplasm] + sulfate [periplasm] → hydron [cytosol] + sulfate [cytosol]
   Genes: KJKPBCMM_03138

33. Cuprous Oxidase (Cu+1), EC 1.16.3
   4 copper(1+) + 4 hydron + dioxygen → 4 copper(2+) + 2 H2O  (periplasm)
   Genes: KJKPBCMM_00842

34. copper transport in via permease (no H+)
   copper(2+) [periplasm] → copper(2+) [cytosol]
   Genes: KJKPBCMM_03727

35. Copper (Cu+2) ABC transporter (periplasm), EC 3.6.3, 3.6.3.4
   ATP(4-) [cytosol] + copper(2+) [cytosol] + H2O [cytosol] → ADP(3-) [cytosol] + copper(2+) [periplasm] + hydron [cytosol] + phosphate [cytosol]
   Genes: KJKPBCMM_04148

36. cobalt (Co+2) transport out via proton antiport (periplasm)
   cobalt(2+) [cytosol] + hydron [periplasm] → cobalt(2+) [periplasm] + hydron [cytosol]
   Genes: KJKPBCMM_01443 or KJKPBCMM_00231

37. cobalt transport in via permease (no H+)
   cobalt(2+) [periplasm] → cobalt(2+) [cytosol]
   Genes: KJKPBCMM_03727 or KJKPBCMM_00115

38. Cobalt (Co+2) ABC transporter (periplasm)
   ATP(4-) [cytosol] + cobalt(2+) [cytosol] + H2O [cytosol] → ADP(3-) [cytosol] + cobalt(2+) [periplasm] + hydron [cytosol] + phosphate [cytosol]
   Genes: KJKPBCMM_04148

39. calcium (Ca+2) transport out via proton antiport (periplasm)
   calcium(2+) [cytosol] + hydron [periplasm] → calcium(2+) [periplasm] + hydron [cytosol]
   Genes: KJKPBCMM_02030

40. nickle (Ni+2) transport out via proton antiport (periplasm)
   hydron [periplasm] + nickel(2+) [cytosol] → hydron [cytosol] + nickel(2+) [periplasm]
   Genes: KJKPBCMM_00231 or KJKPBCMM_01443

41. nickel transport via ABC system (uptake, periplasm), EC 3.6.3.24
   ATP(4-) [cytosol] + H2O [cytosol] + nickel(2+) [periplasm] → ADP(3-) [cytosol] + hydron [cytosol] + nickel(2+) [cytosol] + phosphate [cytosol]
   Genes: (KJKPBCMM_04159 and KJKPBCMM_04155 and KJKPBCMM_04158 and KJKPBCMM_04156 and KJKPBCMM_04157) or KJKPBCMM_00569

42. Nickle (Ni+2) ABC transporter (periplasm), EC 3.6.3.24
   ATP(4-) [cytosol] + H2O [cytosol] + nickel(2+) [cytosol] → ADP(3-) [cytosol] + hydron [cytosol] + nickel(2+) [periplasm] + phosphate [cytosol]
   Genes: KJKPBCMM_04148

43. nickel (+2) transport in via permease (no H+)
   nickel(2+) [periplasm] → nickel(2+) [cytosol]
   Genes: KJKPBCMM_00115

44. manganese (Mn+2) transport out via proton antiport (periplasm)
   hydron [periplasm] + manganese(2+) [cytosol] → hydron [cytosol] + manganese(2+) [periplasm]
   Genes: KJKPBCMM_00231 or KJKPBCMM_01443

45. manganese transport in via permease (no H+)
   manganese(2+) [periplasm] → manganese(2+) [cytosol]
   Genes: KJKPBCMM_03727

46. phosphate reversible transport via symport (periplasm)
   hydron [periplasm] + phosphate [periplasm] → hydron [cytosol] + phosphate [cytosol]
   Genes: KJKPBCMM_04173 or KJKPBCMM_03678

47. nitrate transport in via nitrite antiport (periplasm)
   nitrite [cytosol] + nitrate [periplasm] → nitrite [periplasm] + nitrate [cytosol]
   Genes: KJKPBCMM_02038 or KJKPBCMM_02268

48. Enterochelin Esterase, EC 3.1.1
   enterobactin + 3 H2O → 3 N-(2,3-dihydroxybenzoyl)-L-serinate + 3 hydron  (cytosol)
   Genes: KJKPBCMM_01270

49. Copper (Cu +1) ABC transporter (periplasm), EC 3.6.3.54
   ATP(4-) [cytosol] + copper(1+) [cytosol] + H2O [cytosol] → ADP(3-) [cytosol] + copper(1+) [periplasm] + hydron [cytosol] + phosphate [cytosol]
   Genes: KJKPBCMM_01172

50. Mercury (Hg+2) ABC transporter (periplasm)
   ATP(4-) [cytosol] + H2O [cytosol] + mercury(2+) [cytosol] → ADP(3-) [cytosol] + hydron [cytosol] + mercury(2+) [periplasm] + phosphate [cytosol]
   Genes: KJKPBCMM_04148

51. silver transport out via proton antiport
   silver(1+) [cytosol] + hydron [extracellular space] → silver(1+) [extracellular space] + hydron [cytosol]
   Genes: KJKPBCMM_01251 and KJKPBCMM_01253 and KJKPBCMM_01252 and KJKPBCMM_01254

52. ammonia reversible transport (periplasm)
   ammonium [periplasm] ⇌ ammonium [cytosol]
   Genes: KJKPBCMM_01140

53. phosphate transport via ABC system (uptake, periplasm), EC 3.6.3.27
   ATP(4-) [cytosol] + H2O [cytosol] + phosphate [periplasm] → ADP(3-) [cytosol] + hydron [cytosol] + 2 phosphate [cytosol]
   Genes: KJKPBCMM_00022 and KJKPBCMM_00024 and KJKPBCMM_00025 and KJKPBCMM_00023

54. molybdate transport via ABC system (periplasm), EC 3.6.3.29
   ATP(4-) [cytosol] + H2O [cytosol] + molybdate [periplasm] → ADP(3-) [cytosol] + hydron [cytosol] + molybdate [cytosol] + phosphate [cytosol]
   Genes: (KJKPBCMM_03147 and KJKPBCMM_03148 and KJKPBCMM_03149 and KJKPBCMM_00234) or (KJKPBCMM_03150 and KJKPBCMM_03147 and KJKPBCMM_03148 and KJKPBCMM_03149)

55. Magnesium (Mg+2) ABC transporter (ubtake, periplasm), EC 3.6.3.2
   ATP(4-) [cytosol] + H2O [cytosol] + magnesium(2+) [periplasm] → ADP(3-) [cytosol] + hydron [cytosol] + magnesium(2+) [cytosol] + phosphate [cytosol]
   Genes: KJKPBCMM_00569

56. magnesium (+2) transport in via diffusion
   magnesium(2+) [periplasm] → magnesium(2+) [cytosol]
   Genes: KJKPBCMM_00115

57. selenatenate transport via ABC system (periplasm)
   ATP(4-) [cytosol] + H2O [cytosol] + selenate [periplasm] → ADP(3-) [cytosol] + hydron [cytosol] + phosphate [cytosol] + selenate [cytosol]
   Genes: (KJKPBCMM_03148 and KJKPBCMM_03147 and KJKPBCMM_03150 and KJKPBCMM_03149) or (KJKPBCMM_03148 and KJKPBCMM_03147 and KJKPBCMM_00234 and KJKPBCMM_03149)

58. selenate reductase
   menaquinol-8 + selenate → H2O + menaquinone-8 + selenite(2-)  (cytosol)
   Genes: KJKPBCMM_02381 and KJKPBCMM_02382 and KJKPBCMM_02380 and KJKPBCMM_02379

59. chloride ion transport in via diffusion (periplasm)
   chloride [periplasm] → chloride [cytosol]
   Genes: KJKPBCMM_02384

60. phosphate export via facillated diffusion (periplasm)
   phosphate [cytosol] → phosphate [periplasm]
   Genes: KJKPBCMM_00338

61. aminoalkylphosphonate N-acetyltransferase
   acetyl-CoA(4-) + (aminomethyl)phosphonate(1-) → (acetamidomethyl)phosphonate(1-) + coenzyme A(4-)  (cytosol)
   Genes: KJKPBCMM_00418

62. selenite ABC transporter (periplasm)
   ATP(4-) [cytosol] + H2O [cytosol] + selenite(2-) [periplasm] → ADP(3-) [cytosol] + hydron [cytosol] + phosphate [cytosol] + selenite(2-) [cytosol]
   Genes: (KJKPBCMM_03148 and KJKPBCMM_03147 and KJKPBCMM_03150 and KJKPBCMM_03149) or (KJKPBCMM_03148 and KJKPBCMM_03147 and KJKPBCMM_00234 and KJKPBCMM_03149)

63. o2 transport via diffusion (periplasm)
   dioxygen [periplasm] ⇌ dioxygen [cytosol]
   Genes: none (spontaneous)

64. Hydrogen sulfide oxidation
   hydrogen sulfide + 2 dioxygen → 2 hydron + sulfate  (cytosol)

65. NO transport (diffusion)
   nitric oxide [periplasm] ⇌ nitric oxide [cytosol]
   Genes: none (spontaneous)

66. nitrious oxide transport (diffusion)
   dinitrogen oxide [periplasm] ⇌ dinitrogen oxide [cytosol]
   Genes: none (spontaneous)

67. SO2 transport via diffusion (periplasm)
   sulfur dioxide [periplasm] ⇌ sulfur dioxide [cytosol]
   Genes: none (spontaneous)

68. tungstate transport via ABC system (periplasm), EC 3.6.3.55
   ATP(4-) [cytosol] + H2O [cytosol] + tungstate [periplasm] → ADP(3-) [cytosol] + hydron [cytosol] + phosphate [cytosol] + tungstate [cytosol]
   Genes: GAP

Subsystem: Inorganic Ion Transport and Metabolism